iEC042_1314 (pascalaldo/bigg_models_data): Nucleotide Salvage Pathway
Organism: an organism or community that the file does not name
141 reactions and 79 genes.
The model file names no subsystems; reactions are grouped by the subsystem or pathway that their identifiers have in BiGG, VMH, KEGG or MetaCyc, so a group may be only a fragment of its pathway.

1. 2',3'-cyclic-nucleotide phosphodiesterase (UMP) (periplasm), EC 3.1.4.16
   2',3'-Cyclic UMP + H2O => 3'-UMP + H+  (periplasm)
   Genes: EC042_4694

2. 3'-nucleotidase (UMP) (periplasm), EC 3.1.3.6
   3'-UMP + H2O => Phosphate + Uridine  (periplasm)
   Genes: EC042_4694

3. 2',3'-cyclic-nucleotide phosphodiesterase (CMP) (periplasm), EC 3.1.4.16
   2',3'-Cyclic CMP + H2O => 3'-cmp + H+  (periplasm)
   Genes: EC042_4694

4. 3'-nucleotidase (CMP) (periplasm), EC 3.1.3.6
   3'-cmp + H2O => Cytidine + Phosphate  (periplasm)
   Genes: EC042_4694

5. 2',3'-cyclic-nucleotide phosphodiesterase (AMP) (periplasm), EC 3.1.4.16
   2',3'-Cyclic AMP + H2O => 3'-AMP + H+  (periplasm)
   Genes: EC042_4694

6. 3'-nucleotidase (AMP) (periplasm), EC 3.1.3.6
   3'-AMP + H2O => Adenosine + Phosphate  (periplasm)
   Genes: EC042_4694

7. 2',3'-cyclic-nucleotide phosphodiesterase (GMP) (periplasm), EC 3.1.4.16
   2',3'-Cyclic GMP + H2O => 3'-GMP + H+  (periplasm)
   Genes: EC042_4694

8. 3'-nucleotidase (GMP) (periplasm), EC 3.1.3.6
   3'-GMP + H2O => Guanosine + Phosphate  (periplasm)
   Genes: EC042_4694

9. adenylate kinase, EC 2.7.4.3
   AMP + ATP <=> 2 ADP  (cytosol)
   Genes: EC042_0512

10. adentylate kinase (GTP), EC 2.7.4.10, 2.7.4.4
   AMP + GTP <=> ADP + GDP  (cytosol)
   Genes: EC042_0512

11. adenylate cyclase, EC 4.6.1.1
   ATP => cAMP + Diphosphate  (cytosol)
   Genes: EC042_4181

12. 3',5'-cyclic-nucleotide phosphodiesterase, EC 3.1.4.17, 3.1.4.53
   cAMP + H2O => AMP + H+  (cytosol)
   Genes: EC042_1621

13. ADPribose diphosphatase, EC 3.6.1.13
   ADPribose + H2O => AMP + 2 H+ + alpha-D-Ribose 5-phosphate  (cytosol)
   Genes: EC042_3658 or EC042_3325

14. AMP nucleosidase, EC 3.2.2.4
   AMP + H2O => Adenine + alpha-D-Ribose 5-phosphate  (cytosol)
   Genes: EC042_2223

15. adenine deaminase, EC 3.5.4.2
   Adenine + H2O + H+ => Hypoxanthine + Ammonium  (cytosol)
   Genes: EC042_4018

16. hypoxanthine dehydrogenase, EC 1.17.1.4
   H2O + Hypoxanthine + NAD+ => H+ + NADH + Xanthine  (cytosol)
   Genes: EC042_3077 and EC042_3078 and EC042_3079

17. xanthine dehydrogenase, EC 1.17.1.4
   H2O + NAD+ + Xanthine => H+ + NADH + Urate  (cytosol)
   Genes: EC042_3077 and EC042_3078 and EC042_3079

18. xanthine phosphoribosyltransferase, EC 2.4.2.22, 2.4.2.8
   5-Phospho-alpha-D-ribose 1-diphosphate + Xanthine => Diphosphate + Xanthosine 5'-phosphate  (cytosol)
   Genes: EC042_0299

19. 5'-nucleotidase (XMP), EC 3.1.3.5
   H2O + Xanthosine 5'-phosphate => Phosphate + Xanthosine  (cytosol)
   Genes: EC042_2938

20. Xanthosine hydrolase, EC 3.2.2.1
   H2O + Xanthosine => D-Ribose + Xanthine  (cytosol)
   Genes: EC042_0032

21. purine nucleoside phosphorylase Xanthosine, EC 2.4.2.-, 2.4.2.1
   Phosphate + Xanthosine <=> alpha-D-Ribose 1-phosphate + Xanthine  (cytosol)
   Genes: xapA

22. purine-nucleoside phosphorylase (Adenosine), EC 2.4.2.1
   Adenosine + Phosphate <=> Adenine + alpha-D-Ribose 1-phosphate  (cytosol)
   Genes: EC042_4881

23. adenine phosphoribosyltransferase, EC 2.4.2.7, 2.4.2.8
   Adenine + 5-Phospho-alpha-D-ribose 1-diphosphate => AMP + Diphosphate  (cytosol)
   Genes: EC042_0507

24. purine-nucleoside phosphorylase (Deoxyadenosine), EC 2.4.2.1
   Deoxyadenosine + Phosphate <=> 2-Deoxy-D-ribose 1-phosphate + Adenine  (cytosol)
   Genes: EC042_4881

25. deoxyuridine phosphorylase, EC 2.4.2.1, 2.4.2.2, 2.4.2.3
   Deoxyuridine + Phosphate <=> 2-Deoxy-D-ribose 1-phosphate + Uracil  (cytosol)
   Genes: EC042_4879 or EC042_4881

26. purine-nucleoside phosphorylase (Deoxyguanosine), EC 2.4.2.1, 2.4.2.4
   Deoxyguanosine + Phosphate <=> 2-Deoxy-D-ribose 1-phosphate + Guanine  (cytosol)
   Genes: EC042_4881

27. purine-nucleoside phosphorylase (Deoxyinosine), EC 2.4.2.1, 2.4.2.4
   Deoxyinosine + Phosphate <=> 2-Deoxy-D-ribose 1-phosphate + Hypoxanthine  (cytosol)
   Genes: EC042_4881

28. thymidine phosphorylase, EC 2.4.2.2, 2.4.2.4
   Phosphate + Thymidine <=> 2-Deoxy-D-ribose 1-phosphate + Thymine  (cytosol)
   Genes: EC042_4879

29. hypoxanthine phosphoribosyltransferase (Hypoxanthine), EC 2.4.2.8
   Hypoxanthine + 5-Phospho-alpha-D-ribose 1-diphosphate => IMP + Diphosphate  (cytosol)
   Genes: EC042_0299 or EC042_0124

30. 5'-nucleotidase (IMP), EC 3.1.3.5, 3.1.3.99
   H2O + IMP => Inosine + Phosphate  (cytosol)
   Genes: EC042_2938

31. Inosine hydrolase, EC 3.2.2.1, 3.2.2.2, 3.2.2.8
   H2O + Inosine => Hypoxanthine + D-Ribose  (cytosol)
   Genes: EC042_0032

32. purine-nucleoside phosphorylase (Inosine), EC 2.4.2.1, 2.4.2.15
   Inosine + Phosphate <=> Hypoxanthine + alpha-D-Ribose 1-phosphate  (cytosol)
   Genes: EC042_4881

33. purine-nucleoside phosphorylase (Guanosine), EC 2.4.2.1, 2.4.2.15
   Guanosine + Phosphate <=> Guanine + alpha-D-Ribose 1-phosphate  (cytosol)
   Genes: EC042_4881

34. guanine deaminase, EC 3.5.4.3
   Guanine + H2O + H+ => Ammonium + Xanthine  (cytosol)
   Genes: EC042_3095

35. guanine phosphoribosyltransferase, EC 2.4.2.22, 2.4.2.7, 2.4.2.8
   Guanine + 5-Phospho-alpha-D-ribose 1-diphosphate => GMP + Diphosphate  (cytosol)
   Genes: EC042_0299 or EC042_0124

36. guanylate kinase (GMP:ATP), EC 2.7.4.8
   ATP + GMP <=> ADP + GDP  (cytosol)
   Genes: EC042_3981

37. 5'-nucleotidase (GMP), EC 3.1.3.5
   GMP + H2O => Guanosine + Phosphate  (cytosol)
   Genes: EC042_2938

38. guanosine kinase, EC 2.7.1.73
   ATP + Guanosine => ADP + GMP + H+  (cytosol)
   Genes: EC042_0515

39. pyrimidine-nucleoside phosphorylase (uracil), EC 2.4.2.2, 2.4.2.3
   Phosphate + Uridine <=> alpha-D-Ribose 1-phosphate + Uracil  (cytosol)
   Genes: EC042_4211

40. dihydrouracil dehydrogenase (NAD), EC 1.3.1.1
   5,6-dihydrouracil + NAD+ <=> H+ + NADH + Uracil  (cytosol)
   Genes: preA and EC042_2378

41. pyrimidine oxygenase
   H+ + NADH + O2 + Uracil => NAD+ + Ureidoacrylate peracid  (cytosol)
   Genes: EC042_1087 and EC042_1082

42. peroxyureidoacrylate hydrolase, EC 3.5.1.110
   H2O + Ureidoacrylate peracid => Carbamate + H+ + Peroxyaminoacrylate  (cytosol)
   Genes: EC042_1086

43. carbamate deaminase, EC 3.5.1.110, 4.2.1.104
   Carbamate + 2 H+ => CO2 + Ammonium  (cytosol)
   Genes: none (spontaneous)

44. peroxyaminoacrylate reductase
   NADH + Peroxyaminoacrylate => 3-Aminoacrylate + H2O + NAD+  (cytosol)
   Genes: EC042_1085

45. 3-aminoacrylate hydrolase, EC 3.5.1.-
   3-Aminoacrylate + H2O + H+ => Malonate semialdehyde + Ammonium  (cytosol)
   Genes: EC042_1084

46. malonic semialdehyde reductase, EC 1.1.1.-, 1.1.1.298
   H+ + Malonate semialdehyde + NADPH => 3-Hydroxypropanoate + NADP+  (cytosol)
   Genes: EC042_1083 or EC042_1671

47. uracil phosphoribosyltransferase, EC 2.4.2.9
   5-Phospho-alpha-D-ribose 1-diphosphate + Uracil => Diphosphate + UMP  (cytosol)
   Genes: EC042_2699

48. 5'-nucleotidase (UMP), EC 3.1.3.5
   H2O + UMP => Phosphate + Uridine  (cytosol)
   Genes: EC042_2938 or EC042_4870

49. uridine kinase (GTP:Uridine), EC 2.7.1.48
   GTP + Uridine => GDP + H+ + UMP  (cytosol)
   Genes: EC042_2304

50. UMP kinase, EC 2.7.4.14, 2.7.4.22, 2.7.4.4
   ATP + UMP <=> ADP + UDP  (cytosol)
   Genes: EC042_1000 or EC042_0169

51. insosine kinase, EC 2.7.1.73
   ATP + Inosine => ADP + H+ + IMP  (cytosol)
   Genes: EC042_0515

52. Ap4A synthetase, EC 2.7.7
   2 ATP + H+ => P1,P4-Bis(5'-adenosyl) tetraphosphate + Diphosphate  (cytosol)
   Genes: EC042_3101

53. Ap4A hydrolase, EC 3.6.1.41
   P1,P4-Bis(5'-adenosyl) tetraphosphate + H2O => 2 ADP + 2 H+  (cytosol)
   Genes: EC042_0053

54. Ap5A hydrolase, EC 3.6.1.61
   P1,P5-Bis(5'-adenosyl) pentaphosphate + H2O => ADP + ATP + 2 H+  (cytosol)
   Genes: EC042_0053

55. ATP amine hydrolysis (spontaneous), EC 3.5.4.17, 3.5.4.18
   ATP + H2O + H+ => ITP + Ammonium  (cytosol)
   Genes: none (spontaneous)

56. adentylate kinase (ITP)
   AMP + ITP <=> ADP + IDP  (cytosol)
   Genes: EC042_0512

57. nucleoside-triphosphatase (ITP), EC 3.6.1, 3.6.1.5
   H2O + ITP => H+ + IDP + Phosphate  (cytosol)
   Genes: EC042_4636 or EC042_4891

58. Nucleoside triphosphate pyrophosphorylase (itp), EC 3.6.1.-, 3.6.1.8, 3.6.1.9
   H2O + ITP => H+ + IMP + Diphosphate  (cytosol)
   Genes: EC042_3161

59. CMP nucleosidase, EC 3.2.2.10
   CMP + H2O => Cytosine + alpha-D-Ribose 5-phosphate  (cytosol)

60. Cytosine deaminase, EC 3.5.4.1
   Cytosine + H2O + H+ => Ammonium + Uracil  (cytosol)
   Genes: EC042_0374

61. cytidylate kinase (CMP), EC 2.7.4.14, 2.7.4.25
   ATP + CMP <=> ADP + CDP  (cytosol)
   Genes: EC042_1000

62. nucleoside-diphosphate kinase (ATP:CDP), EC 2.7.4.6
   ATP + CDP <=> ADP + CTP  (cytosol)
   Genes: ndk or EC042_0512

63. nucleoside-triphosphatase (CTP), EC 3.6.1.15, 3.6.1.5
   CTP + H2O => CDP + H+ + Phosphate  (cytosol)
   Genes: EC042_4636

64. ribonucleoside-diphosphate reductase (CDP), EC 1.17.4.1
   CDP + Reduced thioredoxin => dCDP + H2O + Oxidized thioredoxin  (cytosol)
   Genes: ((EC042_2474 and EC042_2475) and EC042_4158) or ((EC042_2474 and EC042_2475) and EC042_2788)

65. cytidylate kinase (dCMP), EC 2.7.4.13, 2.7.4.14, 2.7.4.25
   ATP + dCMP <=> ADP + dCDP  (cytosol)
   Genes: EC042_1000

66. nucleoside-diphosphate kinase (ATP:dCDP), EC 2.7.4.6
   ATP + dCDP <=> ADP + dCTP  (cytosol)
   Genes: EC042_0512 or ndk

67. dCTP deaminase, EC 3.5.4.13
   dCTP + H2O + H+ => dUTP + Ammonium  (cytosol)
   Genes: EC042_2303

68. dUTP diphosphatase, EC 3.6.1.-, 3.6.1.23, 3.6.1.9
   dUTP + H2O => dUMP + H+ + Diphosphate  (cytosol)
   Genes: EC042_3946 or EC042_2494

69. 5'-nucleotidase (dUMP), EC 3.1.3.5, 3.1.3.89
   dUMP + H2O => Deoxyuridine + Phosphate  (cytosol)
   Genes: EC042_2532 or EC042_2938 or EC042_4870

70. deoxyuridine kinase (ATP:Deoxyuridine), EC 2.7.1.145, 2.7.1.21
   ATP + Deoxyuridine => ADP + dUMP + H+  (cytosol)
   Genes: EC042_1293

71. thymidylate synthase, EC 2.1.1.45
   dUMP + 5,10-Methylenetetrahydrofolate => 7,8-Dihydrofolate + dTMP  (cytosol)
   Genes: EC042_3024

72. dTMP kinase, EC 2.7.4.12, 2.7.4.13, 2.7.4.9
   ATP + dTMP <=> ADP + dTDP  (cytosol)
   Genes: EC042_1168

73. nucleoside-diphosphate kinase (ATP:dTDP), EC 2.7.4.6
   ATP + dTDP <=> ADP + dTTP  (cytosol)
   Genes: EC042_0512 or ndk

74. Nucleoside triphosphate pyrophosphorylase (dttp), EC 3.6.1.19, 3.6.1.9
   dTTP + H2O => dTMP + H+ + Diphosphate  (cytosol)
   Genes: EC042_2980 or EC042_2494

75. 5'-nucleotidase (dTMP), EC 3.1.3.35, 3.1.3.5, 3.1.3.89
   dTMP + H2O => Phosphate + Thymidine  (cytosol)
   Genes: EC042_2532 or EC042_2938 or EC042_4870

76. thymidine kinase (ATP:thymidine), EC 2.7.1.145, 2.7.1.21
   ATP + Thymidine => ADP + dTMP + H+  (cytosol)
   Genes: EC042_1293

77. uridylate kinase dUMP, EC 2.7.4.13, 2.7.4.4, 2.7.4.9
   ATP + dUMP <=> ADP + dUDP  (cytosol)
   Genes: EC042_0169

78. nucleoside-diphosphate kinase (ATP:dUDP), EC 2.7.4.6
   ATP + dUDP <=> ADP + dUTP  (cytosol)
   Genes: ndk or EC042_0512

79. Nucleoside triphosphate pyrophosphorylase (dctp), EC 3.6.1.12, 3.6.1.65, 3.6.1.9
   dCTP + H2O => dCMP + H+ + Diphosphate  (cytosol)
   Genes: EC042_2980 or EC042_2494 or EC042_1924

80. 5'-nucleotidase (dCMP), EC 3.1.3.5, 3.1.3.89
   dCMP + H2O => Deoxycytidine + Phosphate  (cytosol)
   Genes: EC042_2938 or EC042_2532

81. deoxycytidine deaminase, EC 3.5.4.5
   Deoxycytidine + H2O + H+ => Deoxyuridine + Ammonium  (cytosol)
   Genes: EC042_2375

82. ribonucleoside-diphosphate reductase (CDP) (glutaredoxin)
   CDP + glutaredoxin (reduced) => dCDP + glutaredoxin (oxidized) + H2O  (cytosol)
   Genes: (EC042_0940 and (EC042_2873 and EC042_2874)) or (EC042_3920 and (EC042_2873 and EC042_2874)) or (EC042_1823 and (EC042_2873 and EC042_2874)) or (EC042_1131 and (EC042_2873 and EC042_2874))

83. Nucleoside triphosphate pyrophosphorylase (ctp), EC 3.6.1.65, 3.6.1.8, 3.6.1.9
   CTP + H2O => CMP + H+ + Diphosphate  (cytosol)
   Genes: EC042_1924 or EC042_2980

84. ribonucleoside-triphosphate reductase (CTP) (flavodoxin)
   CTP + 2 Flavodoxin reduced + 2 H+ => dCTP + 2 flavodoxin semi oxidized + H2O  (cytosol)
   Genes: (EC042_0712 and EC042_4298 and EC042_4716 and EC042_4715) or (EC042_3106 and EC042_4298 and EC042_4716 and EC042_4715) or (EC042_0712 and EC042_4716) or (EC042_3106 and EC042_4716)

85. Gp4G hydrolase
   P1,P4-Bis(5'-guanosyl) tetraphosphate + H2O => 2 GDP + 2 H+  (cytosol)
   Genes: EC042_0053

86. GTP amine hydrolysis (spontaneous)
   GTP + H2O + H+ => Ammonium + XTP  (cytosol)
   Genes: none (spontaneous)

87. nucleoside-triphosphatase (XTP), EC 3.6.1
   H2O + XTP => H+ + Phosphate + XDP  (cytosol)
   Genes: EC042_4891

88. Nucleoside triphosphate pyrophosphorylase (xtp), EC 3.6.1.-, 3.6.1.66
   H2O + XTP => H+ + Diphosphate + Xanthosine 5'-phosphate  (cytosol)
   Genes: EC042_3161

89. guanylate cyclase, EC 4.6.1.1, 4.6.1.2
   GTP => 3',5'-Cyclic GMP + Diphosphate  (cytosol)

90. 3',5'-cyclic-nucleotide phosphodiesterase, EC 3.1.4.17, 3.1.4.35
   3',5'-Cyclic GMP + H2O => GMP + H+  (cytosol)
   Genes: EC042_1621

91. nucleoside-diphosphate kinase (ATP:GDP), EC 2.7.4.6
   ATP + GDP <=> ADP + GTP  (cytosol)
   Genes: EC042_0512 or ndk

92. nucleoside-diphosphate kinase (ATP:UDP), EC 2.7.4.6
   ATP + UDP <=> ADP + UTP  (cytosol)
   Genes: EC042_0512 or ndk

93. Nucleoside triphosphate pyrophosphorylase (utp), EC 3.6.1.8, 3.6.1.9
   H2O + UTP => H+ + Diphosphate + UMP  (cytosol)
   Genes: EC042_2980

94. ribonucleoside-triphosphate reductase (UTP) (flavodoxin)
   2 Flavodoxin reduced + 2 H+ + UTP => dUTP + 2 flavodoxin semi oxidized + H2O  (cytosol)
   Genes: (EC042_0712 and EC042_4298 and EC042_4716 and EC042_4715) or (EC042_3106 and EC042_4298 and EC042_4716 and EC042_4715) or (EC042_0712 and EC042_4716) or (EC042_3106 and EC042_4716)

95. nicotinate-nucleotide adenylyltransferase, EC 2.7.7.1, 2.7.7.18
   ATP + H+ + Nicotinate D-ribonucleotide <=> Deamino-NAD+ + Diphosphate  (cytosol)
   Genes: EC042_0674

96. 5'-nucleotidase (XMP), EC 3.1.3.5
   H2O + Xanthosine 5'-phosphate => Phosphate + Xanthosine  (periplasm)
   Genes: EC042_0520 or EC042_4424

97. 5'-nucleotidase (IMP), EC 3.1.3.5, 3.1.3.99
   H2O + IMP => Inosine + Phosphate  (periplasm)
   Genes: EC042_0520 or EC042_4424

98. 5'-nucleotidase (dIMP) (periplasm)
   dIMP + H2O => Deoxyinosine + Phosphate  (periplasm)
   Genes: EC042_0520 or EC042_4424

99. 5'-nucleotidase (dUMP), EC 3.1.3.5, 3.1.3.89
   dUMP + H2O => Deoxyuridine + Phosphate  (periplasm)
   Genes: EC042_0520 or EC042_4424

100. 5'-nucleotidase (UMP), EC 3.1.3.5
   H2O + UMP => Phosphate + Uridine  (periplasm)
   Genes: EC042_0520 or EC042_4424

101. 5'-nucleotidase (dCMP), EC 3.1.3.5, 3.1.3.89
   dCMP + H2O => Deoxycytidine + Phosphate  (periplasm)
   Genes: EC042_0520 or EC042_4424

102. 5'-nucleotidase (CMP), EC 3.1.3.5, 3.1.3.91
   CMP + H2O => Cytidine + Phosphate  (cytosol)
   Genes: EC042_2938

103. cytidine deaminase, EC 3.5.4.5
   Cytidine + H2O + H+ => Ammonium + Uridine  (cytosol)
   Genes: EC042_2375

104. cytidine kinase (GTP), EC 2.7.1.213, 2.7.1.48
   Cytidine + GTP => CMP + GDP + H+  (cytosol)
   Genes: EC042_2304

105. 5'-nucleotidase (CMP), EC 3.1.3.5, 3.1.3.91
   CMP + H2O => Cytidine + Phosphate  (periplasm)
   Genes: EC042_0520 or EC042_4424

106. 5'-nucleotidase (dTMP), EC 3.1.3.35, 3.1.3.5, 3.1.3.89
   dTMP + H2O => Phosphate + Thymidine  (periplasm)
   Genes: EC042_0520 or EC042_4424

107. 5'-nucleotidase (dAMP), EC 3.1.3.5, 3.1.3.89
   dAMP + H2O => Deoxyadenosine + Phosphate  (periplasm)
   Genes: EC042_0520 or EC042_4424

108. 5'-nucleotidase (AMP), EC 3.1.3.5
   AMP + H2O => Adenosine + Phosphate  (cytosol)
   Genes: EC042_2938

109. Adenosine deaminase, EC 3.5.4.4
   Adenosine + H2O + H+ => Inosine + Ammonium  (cytosol)
   Genes: EC042_1791

110. adenosine kinase, EC 2.7.1.20, 2.7.1.74
   Adenosine + ATP => ADP + AMP + H+  (cytosol)
   Genes: EC042_0512

111. 5'-nucleotidase (AMP), EC 3.1.3.5
   AMP + H2O => Adenosine + Phosphate  (periplasm)
   Genes: EC042_0520 or EC042_4424

112. 5'-nucleotidase (dGMP), EC 3.1.3.5, 3.1.3.89
   dGMP + H2O => Deoxyguanosine + Phosphate  (periplasm)
   Genes: EC042_0520 or EC042_4424

113. 5'-nucleotidase (GMP), EC 3.1.3.5
   GMP + H2O => Guanosine + Phosphate  (periplasm)
   Genes: EC042_0520 or EC042_4424

114. nucleoside-triphosphatase (GTP), EC 3.6.1.15, 3.6.1.5, 3.6.5.1
   GTP + H2O => GDP + H+ + Phosphate  (cytosol)
   Genes: EC042_4636

115. nucleoside-triphosphatase (GTP) (periplasm), EC 3.6.1.15, 3.6.1.5, 3.6.5.1
   GTP + H2O => GDP + H+ + Phosphate  (periplasm)
   Genes: EC042_1065

116. Nucleoside triphosphate pyrophosphorylase (gtp), EC 3.6.1.-, 3.6.1.8, 3.6.1.9
   GTP + H2O => GMP + H+ + Diphosphate  (cytosol)
   Genes: EC042_0100 or EC042_2980

117. Nucleoside triphosphate pyrophosphorylase (atp), EC 3.6.1.8, 3.6.1.9
   ATP + H2O => AMP + H+ + Diphosphate  (cytosol)
   Genes: EC042_2980

118. Nucleoside triphosphate tripolyhydrolase
   GTP + H2O => Guanosine + Inorganic triphosphate  (cytosol)
   Genes: EC042_0160

119. ribonucleoside-diphosphate reductase (ADP), EC 1.17.4.1
   ADP + Reduced thioredoxin => dADP + H2O + Oxidized thioredoxin  (cytosol)
   Genes: ((EC042_2474 and EC042_2475) and EC042_2788) or ((EC042_2474 and EC042_2475) and EC042_4158)

120. deoxyadenylate kinase, EC 2.7.4.11, 2.7.4.13, 2.7.4.3
   ATP + dAMP <=> ADP + dADP  (cytosol)
   Genes: EC042_0512

121. nucleoside-diphosphate kinase (ATP:dADP), EC 2.7.4.6
   ATP + dADP <=> ADP + dATP  (cytosol)
   Genes: EC042_0512 or ndk

122. dATP amine hydrolysis (spontaneous)
   dATP + H2O + H+ => dITP + Ammonium  (cytosol)
   Genes: none (spontaneous)

123. nucleoside-triphosphatase (dITP)
   dITP + H2O => dIDP + H+ + Phosphate  (cytosol)
   Genes: EC042_4891

124. Nucleoside triphosphate pyrophosphorylase (ditp), EC 3.6.1.-, 3.6.1.66
   dITP + H2O => dIMP + H+ + Diphosphate  (cytosol)
   Genes: EC042_3161

125. 5'-nucleotidase (dIMP)
   dIMP + H2O => Deoxyinosine + Phosphate  (cytosol)
   Genes: EC042_2532 or EC042_2938

126. Nucleoside triphosphate pyrophosphorylase (datp), EC 3.6.1.19, 3.6.1.9
   dATP + H2O => dAMP + H+ + Diphosphate  (cytosol)
   Genes: EC042_2980 or EC042_2032

127. 5'-nucleotidase (dAMP), EC 3.1.3.5, 3.1.3.89
   dAMP + H2O => Deoxyadenosine + Phosphate  (cytosol)
   Genes: EC042_2532 or EC042_2938

128. Deoxyadenosine deaminase, EC 3.5.4.4
   Deoxyadenosine + H2O + H+ => Deoxyinosine + Ammonium  (cytosol)
   Genes: EC042_1791

129. ribonucleoside-diphosphate reductase (ADP) (glutaredoxin)
   ADP + glutaredoxin (reduced) => dADP + glutaredoxin (oxidized) + H2O  (cytosol)
   Genes: (EC042_1131 and (EC042_2873 and EC042_2874)) or (EC042_3920 and (EC042_2873 and EC042_2874)) or (EC042_1823 and (EC042_2873 and EC042_2874)) or (EC042_0940 and (EC042_2873 and EC042_2874))

130. ribonucleoside-diphosphate reductase (GDP), EC 1.17.4.1
   GDP + Reduced thioredoxin => dGDP + H2O + Oxidized thioredoxin  (cytosol)
   Genes: ((EC042_2474 and EC042_2475) and EC042_4158) or ((EC042_2474 and EC042_2475) and EC042_2788)

131. deoxyguanylate kinase (dGMP:ATP), EC 2.7.4.12, 2.7.4.13, 2.7.4.8
   ATP + dGMP <=> ADP + dGDP  (cytosol)
   Genes: EC042_3981

132. nucleoside-diphosphate kinase (ATP:dGDP), EC 2.7.4.6
   ATP + dGDP <=> ADP + dGTP  (cytosol)
   Genes: EC042_0512 or ndk

133. Nucleoside triphosphate pyrophosphorylase (dgtp), EC 3.6.1.-, 3.6.1.19, 3.6.1.9
   dGTP + H2O => dGMP + H+ + Diphosphate  (cytosol)
   Genes: EC042_0100 or EC042_2980

134. 5'-nucleotidase (dGMP), EC 3.1.3.5, 3.1.3.89
   dGMP + H2O => Deoxyguanosine + Phosphate  (cytosol)
   Genes: EC042_2532 or EC042_2938

135. Nucleoside triphosphate tripolyhydrolase, EC 3.1.5.1
   dGTP + H2O => Deoxyguanosine + Inorganic triphosphate  (cytosol)
   Genes: EC042_0160

136. ribonucleoside-diphosphate reductase (GDP) (glutaredoxin)
   GDP + glutaredoxin (reduced) => dGDP + glutaredoxin (oxidized) + H2O  (cytosol)
   Genes: (EC042_0940 and (EC042_2873 and EC042_2874)) or (EC042_3920 and (EC042_2873 and EC042_2874)) or (EC042_1131 and (EC042_2873 and EC042_2874)) or (EC042_1823 and (EC042_2873 and EC042_2874))

137. ribonucleoside-diphosphate reductase (UDP), EC 1.17.4.1
   Reduced thioredoxin + UDP => dUDP + H2O + Oxidized thioredoxin  (cytosol)
   Genes: ((EC042_2474 and EC042_2475) and EC042_4158) or ((EC042_2474 and EC042_2475) and EC042_2788)

138. ribonucleoside-diphosphate reductase (UDP) (glutaredoxin)
   glutaredoxin (reduced) + UDP => dUDP + glutaredoxin (oxidized) + H2O  (cytosol)
   Genes: (EC042_0940 and (EC042_2873 and EC042_2874)) or (EC042_1131 and (EC042_2873 and EC042_2874)) or (EC042_3920 and (EC042_2873 and EC042_2874)) or (EC042_1823 and (EC042_2873 and EC042_2874))

139. ribonucleoside-triphosphate reductase (ATP) (flavodoxin)
   ATP + 2 Flavodoxin reduced + 2 H+ => dATP + 2 flavodoxin semi oxidized + H2O  (cytosol)
   Genes: (EC042_0712 and EC042_4298 and EC042_4716 and EC042_4715) or (EC042_3106 and EC042_4298 and EC042_4716 and EC042_4715) or (EC042_0712 and EC042_4716) or (EC042_3106 and EC042_4716)

140. ribonucleoside-triphosphate reductase (GTP) (flavodoxin)
   2 Flavodoxin reduced + GTP + 2 H+ => dGTP + 2 flavodoxin semi oxidized + H2O  (cytosol)
   Genes: (EC042_0712 and EC042_4298 and EC042_4716 and EC042_4715) or (EC042_3106 and EC042_4298 and EC042_4716 and EC042_4715) or (EC042_0712 and EC042_4716) or (EC042_3106 and EC042_4716)

141. diguanylate cyclase
   2 GTP => cdigmp + 2 Diphosphate  (cytosol)
   Genes: EC042_1648 or EC042_1647